Generic genome-scale metabolic model of Homo sapiens (QuantitativeBiology/ai-hackathon-humangem): Estrogen metabolism
Organism: Homo sapiens
66 reactions and 65 genes.

- 2 H+ + O2 + testosterone => 19-hydroxytestosterone + H2O in the cytosol. cytochrome P450 (testosterone) (EC 1.14.14.1), encoded by CYP19A1. PMID 34095690.
- 19-hydroxytestosterone + 2 H+ + O2 => 19-oxo-testosterone + 2 H2O in the cytosol. cytochrome P450 (19-hydroxytestosterone) (EC 1.14.14.1), encoded by CYP19A1. PMID 34095690.
- 19-oxo-testosterone + NADPH + O2 => estradiol-17beta + formate + H2O + NADP+ in the cytosol. cytochrome P450 (19-oxo-testosterone) (EC 1.14.14.1), encoded by CYP19A1. PMID 34095690.
- estrone + H+ + NADPH <=> estradiol-17beta + NADP+ in the cytosol. Estradiol-17beta:NADP+ 17-oxidoreductase (EC 1.1.1.62), encoded by HSD17B6 or HSD17B2 or HSD17B1 or HSD17B7 or HSD17B12 or HSD17B11 or HSD17B8. PMID 19027824.
- estradiol-17beta + H+ + NADPH + O2 => 2-hydroxyestradiol-17beta + H2O + NADP+ in the cytosol. unspecific monooxygenase (estradiol-17beta) (EC 1.14.14.1), encoded by CYP3A43 or CYP2D6 or CYP3A5 or CYP2C18 or CYP2E1 or CYP2J2 or CYP19A1 or CYP1B1 or CYP2C9 or CYP2C8 or CYP1A1 or CYP1A2 or CYP4B1 or CYP3A4 or CYP3A7 or CYP2C19 or CYP2S1 or CYP4F11 or CYP4Z1 or CYP4F12 or CYP2B6 or CYP2F1 or CYP2A13 or CYP2A7 or CYP2A6. PMID 9380738.
- 2-hydroxy-3-methoxy-17beta-estradiol + H+ + SAH <=> 2-hydroxyestradiol-17beta + SAM in the cytosol. catechol O-methyltransferase (2-hydroxy-3-methoxy-17beta-estradiol) (EC 2.1.1.6), encoded by COMT or LRRC51. PMID 9380738, 11559542, 9380738, 11559542, 11559542, 9380738, 9380738, 11559542.
- 2-hydroxyestradiol-17beta + SAM <=> 2-methoxyestradiol-17beta + H+ + SAH in the cytosol. catechol O-methyltransferase (2-hydroxyestradiol-17beta) (EC 2.1.1.6), encoded by COMT or LRRC51. PMID 11559542.
- 17beta-estradiol-2,3-semiquinone + 2 H2O <=> 2-hydroxyestradiol-17beta + H+ + H2O2 in the cytosol. peroxidase (17beta-estradiol-2,3-semiquinone) (EC 1.11.1.7, 1.11.1.8, 1.11.2.2), encoded by MPO or TPO or PRDX6 or EPX or LPO.
- estradiol-17beta + H+ + NADPH + O2 => 4-hydroxy-17beta-estradiol + H2O + NADP+ in the cytosol. cytochrome P450 (estradiol-17beta) (EC 1.14.14.55), encoded by CYP3A4. PMID 1449532, 9380738, 9380738, 1449532, 1449532, 9380738, 9380738, 1449532.
- 4-hydroxy-17beta-estradiol + SAM <=> 4-methoxy-17beta-estradiol + H+ + SAH in the cytosol. catechol O-methyltransferase (4-hydroxy-17beta-estradiol) (EC 2.1.1.6), encoded by COMT or LRRC51. PMID 9380738, 11559542, 11559542, 11559542, 11559542, 9380738, 9380738, 9380738.
- 17beta-estradiol-3,4-semiquinone + 2 H2O <=> 4-hydroxy-17beta-estradiol + H2O2 in the cytosol. peroxidase (17beta-estradiol-3,4-semiquinone) (EC 1.11.1.7, 1.11.1.8, 1.11.2.2), encoded by MPO or TPO or PRDX6 or EPX or LPO.
- 4-androstene-3,17-dione + 2 H+ + O2 => 19-hydroxyandrostenedione + H2O in the cytosol. 19-hydroxyandrostenedione,NADPH-hemoprotein reductase:oxygen 19-oxidoreductase (EC 1.14.14.1), encoded by CYP19A1. PMID 34095690.
- 19-hydroxyandrostenedione + 2 H+ + O2 => 19-oxoandrostenedione + 2 H2O in the cytosol. cytochrome P450 (19-hydroxyandrostenedione) (EC 1.14.14.1), encoded by CYP19A1. PMID 34095690.
- 19-oxoandrostenedione + NADPH + O2 => estrone + formate + H2O + NADP+ in the cytosol. cytochrome P450 (19-oxoandrostenedione) (EC 1.14.14.1), encoded by CYP19A1. PMID 34095690.
- estrone + PAPS => estrone 3-sulfate + H+ + PAP in the cytosol. 3'-Phosphoadenylylsulfate:estrone 3-sulfotransferase (EC 2.8.2.4), encoded by SULT1E1 or SULT1A1 or SULT1A3.
- estrone 3-sulfate + H2O => estrone + H+ + sulfate in the cytosol. Estrone 3-sulfate sulfohydrolase (EC 3.1.6.1, 3.1.6.2), encoded by STS. PMID 37951289.
- estrone + H+ + NADPH + O2 => 4-hydroxyestrone + H2O + NADP+ in the cytosol. cytochrome P450 (estrone) (EC 1.14.14.55), encoded by CYP3A4. PMID 9380738, 1449532, 9380738, 9380738, 9380738, 1449532, 1449532, 1449532.
- 4-hydroxyestrone + SAM <=> 4-methoxyestrone + H+ + SAH in the cytosol. catechol O-methyltransferase (4-hydroxyestrone) (EC 2.1.1.6), encoded by COMT or LRRC51. PMID 9380738, 11559542, 11559542, 11559542, 9380738, 11559542, 9380738, 9380738.
- 4-hydroxyestrone + H+ + H2O2 <=> estrone-3,4-semiquinone + 2 H2O in the cytosol. peroxidase (4-hydroxyestrone) (EC 1.11.1.7, 1.11.1.8, 1.11.2.2), encoded by MPO or TPO or PRDX6 or EPX or LPO.
- estrone-3,4-semiquinone + O2 => estrone-3,4-quinone + H+ + O2- in the cytosol. estrone-3,4-semiquinone to estrone-3,4-quinone conversion, no gene assigned. PMID 9380738, 9380738, 9380738.
- 4-hydroxyestrone-2-S-glutathione <=> estrone-3,4-quinone + GSH in the cytosol. glutathione transferase (4-hydroxyestrone-2-S-glutathione) (EC 2.5.1.18), encoded by MGST1 or GSTO2 or GSTP1 or MGST2 or GSTZ1 or GSTT2B or GSTM1 or GSTM5 or GSTM3 or MGST3 or GSTO1 or HPGDS or GSTM4 or GSTA4 or GSTA3 or GSTA5 or GSTK1 or GSTM2 or GSTA1 or GSTA2. PMID 9380738, 12119004, 12119004, 12119004, 9380738, 12119004, 9380738, 9380738.
- 2-hydroxyestrone-1-S-glutathione <=> estrone-2,3-quinone + GSH in the cytosol. glutathione transferase (2-hydroxyestrone-1-S-glutathione) (EC 2.5.1.18), encoded by MGST1 or GSTO2 or GSTP1 or MGST2 or GSTZ1 or GSTT2B or GSTM1 or GSTM5 or GSTM3 or MGST3 or GSTO1 or HPGDS or GSTM4 or GSTA4 or GSTA3 or GSTA5 or GSTK1 or GSTM2 or GSTA1 or GSTA2. PMID 9380738, 12119004, 12119004, 12119004, 12119004, 9380738, 9380738, 9380738.
- 2-hydroxyestrone-4-S-glutathione <=> estrone-2,3-quinone + GSH in the cytosol. glutathione transferase (2-hydroxyestrone-4-S-glutathione) (EC 2.5.1.18), encoded by MGST1 or GSTO2 or GSTP1 or MGST2 or GSTZ1 or GSTT2B or GSTM1 or GSTM5 or GSTM3 or MGST3 or GSTO1 or HPGDS or GSTM4 or GSTA4 or GSTA3 or GSTA5 or GSTK1 or GSTM2 or GSTA1 or GSTA2. PMID 9380738.
- 17beta-estradiol-3,4-quinone + GSH <=> 4-hydroxy-17beta-estradiol-2-S-glutathione in the cytosol. glutathione transferase (17beta-estradiol-3,4-quinone) (EC 2.5.1.18), encoded by MGST1 or GSTO2 or GSTP1 or MGST2 or GSTZ1 or GSTT2B or GSTM1 or GSTM5 or GSTM3 or MGST3 or GSTO1 or HPGDS or GSTM4 or GSTA4 or GSTA3 or GSTA5 or GSTK1 or GSTM2 or GSTA1 or GSTA2. PMID 12119004, 9380738, 9380738, 12119004, 9380738, 12119004, 9380738, 12119004.
- 17beta-estradiol-2,3-quinone + GSH <=> 2-hydroxy-17beta-estradiol-4-S-glutathione in the cytosol. glutathione transferase (17beta-estradiol-2,3-quinone) (EC 2.5.1.18), encoded by MGST1 or GSTO2 or GSTP1 or MGST2 or GSTZ1 or GSTT2B or GSTM1 or GSTM5 or GSTM3 or MGST3 or GSTO1 or HPGDS or GSTM4 or GSTA4 or GSTA3 or GSTA5 or GSTK1 or GSTM2 or GSTA1 or GSTA2. PMID 9705753.
- 17beta-estradiol-2,3-quinone + GSH <=> 2-hydroxy-17beta-estradiol-1-S-glutathione in the cytosol. glutathione transferase (17beta-estradiol-2,3-quinone) (EC 2.5.1.18), encoded by MGST1 or GSTO2 or GSTP1 or MGST2 or GSTZ1 or GSTT2B or GSTM1 or GSTM5 or GSTM3 or MGST3 or GSTO1 or HPGDS or GSTM4 or GSTA4 or GSTA3 or GSTA5 or GSTK1 or GSTM2 or GSTA1 or GSTA2. PMID 9380738.
- estrone + H+ + NADPH + O2 => 16alpha-hydroxyestrone + H2O + NADP+ in the cytosol. unspecific monooxygenase (estrone) (EC 1.14.14.1), encoded by CYP3A43 or CYP2D6 or CYP3A5 or CYP2E1 or CYP2J2 or CYP19A1 or CYP1B1 or CYP2C9 or CYP2C8 or CYP1A1 or CYP1A2 or CYP4B1 or CYP2U1 or CYP3A4 or CYP3A7 or CYP2C19 or CYP2S1 or CYP4F11 or CYP4F8 or CYP2B6 or CYP2F1 or CYP2A13 or CYP2A7 or CYP2A6. PMID 12038704, 10337002.
- estrone + H+ + NADPH + O2 => 2-hydroxyestrone + H2O + NADP+ in the cytosol. cytochrome P450 (estrone) (EC 1.14.14.55), encoded by CYP3A4. PMID 9380738, 1449532, 9380738, 1449532, 9380738, 1449532, 9380738, 1449532.
- 2-hydroxyestrone + SAM <=> 2-methoxyestrone + H+ + SAH in the cytosol. S-adenosyl-L-methionine:2-Hydroxyestrone O-methyltransferase (EC 2.1.1.6), encoded by COMT or LRRC51. PMID 11559542, 9380738, 11559542, 9380738, 9380738, 11559542, 11559542, 9380738.
- 2-hydroxy-3-methoxyestrone + H+ + SAH <=> 2-hydroxyestrone + SAM in the cytosol. catechol O-methyltransferase (2-hydroxy-3-methoxyestrone) (EC 2.1.1.6), encoded by COMT or LRRC51. PMID 9380738, 9380738, 11559542, 11559542, 9380738, 9380738, 11559542, 11559542.
- 2-hydroxyestrone + H+ + H2O2 <=> estrone-2,3-semiquinone + 2 H2O in the cytosol. peroxidase (2-hydroxyestrone) (EC 1.11.1.7, 1.11.1.8, 1.11.2.2), encoded by MPO or TPO or PRDX6 or EPX or LPO.
- estrone-2,3-semiquinone + O2 => estrone-2,3-quinone + H+ + O2- in the cytosol. estrone-2,3-semiquinone to estrone-2,3-quinone conversion, no gene assigned. PMID 9380738, 9380738, 9380738.
- estradiol-17beta + H+ + NADPH + O2 => 2-hydroxyestradiol-17beta + H2O + NADP+ in the endoplasmic reticulum. unspecific monooxygenase (estradiol-17beta) (EC 1.14.14.1), encoded by CYP3A43 or CYP2D6 or CYP3A5 or CYP2E1 or CYP19A1 or CYP1B1 or CYP2C9 or CYP2C8 or CYP1A1 or CYP1A2 or CYP4B1 or CYP2U1 or CYP3A4 or CYP3A7 or CYP2C19 or CYP2S1 or CYP4F11 or CYP4Z1 or CYP4F12 or CYP4F8 or CYP2B6 or CYP2F1 or CYP2A13 or CYP2A7 or CYP2A6. PMID 9380738.
- estradiol-17beta + H+ + NADPH + O2 => 4-hydroxy-17beta-estradiol + H2O + NADP+ in the endoplasmic reticulum. cytochrome P450 (estradiol-17beta) (EC 1.14.14.55), encoded by CYP3A4. PMID 1449532, 9380738, 9380738, 1449532, 1449532, 9380738, 9380738, 1449532.
- estrone + H+ + NADPH + O2 => 4-hydroxyestrone + H2O + NADP+ in the lysosome. cytochrome P450 (estrone) (EC 1.14.14.55), encoded by CYP3A4. PMID 9380738, 1449532, 9380738, 9380738, 9380738, 1449532, 1449532, 1449532.
- 4-hydroxyestrone + H+ + H2O2 <=> estrone-3,4-semiquinone + 2 H2O in the lysosome. peroxidase (4-hydroxyestrone) (EC 1.11.1.7, 1.11.1.8, 1.11.2.2), encoded by MPO or PRDX6 or EPX or LPO.
- estrone + H+ + NADPH + O2 => 4-hydroxyestrone + H2O + NADP+ in the endoplasmic reticulum. cytochrome P450 (estrone) (EC 1.14.14.55), encoded by CYP3A4. PMID 9380738, 1449532, 9380738, 9380738, 9380738, 1449532, 1449532, 1449532.
- 4-hydroxyestrone + H+ + H2O2 <=> estrone-3,4-semiquinone + 2 H2O in the endoplasmic reticulum. peroxidase (4-hydroxyestrone) (EC 1.11.1.7, 1.11.1.8, 1.11.2.2), encoded by MPO or TPO or PRDX6 or EPX or LPO.
- estrone + H+ + NADPH + O2 => 16alpha-hydroxyestrone + H2O + NADP+ in the endoplasmic reticulum. unspecific monooxygenase (estrone) (EC 1.14.14.1), encoded by CYP3A43 or CYP2D6 or CYP3A5 or CYP2C18 or CYP2E1 or CYP2J2 or CYP19A1 or CYP1B1 or CYP2C9 or CYP2C8 or CYP1A1 or CYP1A2 or CYP4B1 or CYP3A4 or CYP3A7 or CYP2C19 or CYP2S1 or CYP4F11 or CYP4Z1 or CYP2B6 or CYP2F1 or CYP2A13 or CYP2A7 or CYP2A6. PMID 12038704, 10337002.
- estrone + H+ + NADPH + O2 => 2-hydroxyestrone + H2O + NADP+ in the lysosome. cytochrome P450 (estrone) (EC 1.14.14.55), encoded by CYP3A4. PMID 9380738, 1449532, 9380738, 1449532, 9380738, 1449532, 9380738, 1449532.
- 2-hydroxyestrone + H+ + H2O2 <=> estrone-2,3-semiquinone + 2 H2O in the lysosome. peroxidase (2-hydroxyestrone) (EC 1.11.1.7, 1.11.1.8, 1.11.2.2), encoded by MPO or TPO or PRDX6 or EPX or LPO.
- estrone + H+ + NADPH + O2 => 2-hydroxyestrone + H2O + NADP+ in the endoplasmic reticulum. cytochrome P450 (estrone) (EC 1.14.14.55), encoded by CYP3A4. PMID 9380738, 1449532, 9380738, 1449532, 9380738, 1449532, 9380738, 1449532.
- 2-hydroxyestrone + SAM <=> 2-methoxyestrone + H+ + SAH in the endoplasmic reticulum. S-adenosyl-L-methionine:2-Hydroxyestrone O-methyltransferase (EC 2.1.1.6), encoded by COMT or LRRC51. PMID 11559542, 9380738, 11559542, 9380738, 9380738, 11559542, 11559542, 9380738.
- 2-hydroxyestrone + H+ + H2O2 <=> estrone-2,3-semiquinone + 2 H2O in the endoplasmic reticulum. peroxidase (2-hydroxyestrone) (EC 1.11.1.7, 1.11.1.8, 1.11.2.2), encoded by MPO or TPO or PRDX6 or EPX or LPO.
- 2-hydroxyestrone-1-S-glutathione <=> estrone-2,3-quinone + GSH in the mitochondria. glutathione transferase (2-hydroxyestrone-1-S-glutathione) (EC 2.5.1.18), encoded by MGST1 or GSTO2 or GSTP1 or MGST2 or GSTZ1 or GSTT2B or GSTM1 or GSTM5 or GSTM3 or MGST3 or GSTO1 or HPGDS or GSTM4 or GSTA4 or GSTA3 or GSTA5 or GSTK1 or GSTM2 or GSTA1 or GSTA2. PMID 9380738, 12119004, 12119004, 12119004, 12119004, 9380738, 9380738, 9380738.
- 2-hydroxyestrone-4-S-glutathione <=> estrone-2,3-quinone + GSH in the mitochondria. glutathione transferase (2-hydroxyestrone-4-S-glutathione) (EC 2.5.1.18), encoded by MGST1 or GSTO2 or GSTP1 or MGST2 or GSTZ1 or GSTT2B or GSTM1 or GSTM5 or GSTM3 or MGST3 or GSTO1 or HPGDS or GSTM4 or GSTA4 or GSTA3 or GSTA5 or GSTK1 or GSTM2 or GSTA1 or GSTA2. PMID 9380738.
- 4-hydroxyestrone-2-S-glutathione <=> estrone-3,4-quinone + GSH in the mitochondria. glutathione transferase (4-hydroxyestrone-2-S-glutathione) (EC 2.5.1.18), encoded by MGST1 or GSTO2 or GSTP1 or MGST2 or GSTZ1 or GSTT2B or GSTM1 or GSTM5 or GSTM3 or MGST3 or GSTO1 or HPGDS or GSTM4 or GSTA4 or GSTA3 or GSTA5 or GSTK1 or GSTM2 or GSTA1 or GSTA2. PMID 9380738, 12119004, 12119004, 12119004, 9380738, 12119004, 9380738, 9380738.
- 17beta-estradiol-3,4-quinone + GSH <=> 4-hydroxy-17beta-estradiol-2-S-glutathione in the mitochondria. glutathione transferase (17beta-estradiol-3,4-quinone) (EC 2.5.1.18), encoded by MGST1 or GSTO2 or GSTP1 or MGST2 or GSTZ1 or GSTT2B or GSTM1 or GSTM5 or GSTM3 or MGST3 or GSTO1 or HPGDS or GSTM4 or GSTA4 or GSTA3 or GSTA5 or GSTK1 or GSTM2 or GSTA1 or GSTA2. PMID 12119004, 9380738, 9380738, 12119004, 9380738, 12119004, 9380738, 12119004.
- 17beta-estradiol-2,3-quinone + GSH <=> 2-hydroxy-17beta-estradiol-4-S-glutathione in the mitochondria. glutathione transferase (17beta-estradiol-2,3-quinone) (EC 2.5.1.18), encoded by MGST1 or GSTO2 or GSTP1 or MGST2 or GSTZ1 or GSTT2B or GSTM1 or GSTM5 or GSTM3 or MGST3 or GSTO1 or HPGDS or GSTM4 or GSTA4 or GSTA3 or GSTA5 or GSTK1 or GSTM2 or GSTA1 or GSTA2. PMID 9705753.
- 17beta-estradiol-2,3-quinone + GSH <=> 2-hydroxy-17beta-estradiol-1-S-glutathione in the mitochondria. glutathione transferase (17beta-estradiol-2,3-quinone) (EC 2.5.1.18), encoded by MGST1 or GSTO2 or GSTP1 or MGST2 or GSTZ1 or GSTT2B or GSTM1 or GSTM5 or GSTM3 or MGST3 or GSTO1 or HPGDS or GSTM4 or GSTA4 or GSTA3 or GSTA5 or GSTK1 or GSTM2 or GSTA1 or GSTA2. PMID 9380738.
- 2-hydroxyestrone-1-S-glutathione <=> estrone-2,3-quinone + GSH in the endoplasmic reticulum. glutathione transferase (2-hydroxyestrone-1-S-glutathione) (EC 2.5.1.18), encoded by MGST1 or GSTO2 or GSTP1 or MGST2 or GSTZ1 or GSTT2B or GSTM1 or GSTM5 or GSTM3 or MGST3 or GSTO1 or HPGDS or GSTM4 or GSTA4 or GSTA3 or GSTA5 or GSTK1 or GSTM2 or GSTA1 or GSTA2. PMID 9380738, 12119004, 12119004, 12119004, 12119004, 9380738, 9380738, 9380738.
- 2-hydroxyestrone-4-S-glutathione <=> estrone-2,3-quinone + GSH in the endoplasmic reticulum. glutathione transferase (2-hydroxyestrone-4-S-glutathione) (EC 2.5.1.18), encoded by MGST1 or GSTO2 or GSTP1 or MGST2 or GSTZ1 or GSTT2B or GSTM1 or GSTM5 or GSTM3 or MGST3 or GSTO1 or HPGDS or GSTM4 or GSTA4 or GSTA3 or GSTA5 or GSTK1 or GSTM2 or GSTA1 or GSTA2. PMID 9380738.
- 4-hydroxyestrone-2-S-glutathione <=> estrone-3,4-quinone + GSH in the endoplasmic reticulum. glutathione transferase (4-hydroxyestrone-2-S-glutathione) (EC 2.5.1.18), encoded by MGST1 or GSTO2 or GSTP1 or MGST2 or GSTZ1 or GSTT2B or GSTM1 or GSTM5 or GSTM3 or MGST3 or GSTO1 or HPGDS or GSTM4 or GSTA4 or GSTA3 or GSTA5 or GSTK1 or GSTM2 or GSTA1 or GSTA2. PMID 9380738, 12119004, 12119004, 12119004, 9380738, 12119004, 9380738, 9380738.
- 17beta-estradiol-3,4-quinone + GSH <=> 4-hydroxy-17beta-estradiol-2-S-glutathione in the endoplasmic reticulum. glutathione transferase (17beta-estradiol-3,4-quinone) (EC 2.5.1.18), encoded by MGST1 or GSTO2 or GSTP1 or MGST2 or GSTZ1 or GSTT2B or GSTM1 or GSTM5 or GSTM3 or MGST3 or GSTO1 or HPGDS or GSTM4 or GSTA4 or GSTA3 or GSTA5 or GSTK1 or GSTM2 or GSTA1 or GSTA2. PMID 12119004, 9380738, 9380738, 12119004, 9380738, 12119004, 9380738, 12119004.
- 17beta-estradiol-2,3-quinone + GSH <=> 2-hydroxy-17beta-estradiol-4-S-glutathione in the endoplasmic reticulum. glutathione transferase (17beta-estradiol-2,3-quinone) (EC 2.5.1.18), encoded by MGST1 or GSTO2 or GSTP1 or MGST2 or GSTZ1 or GSTT2B or GSTM1 or GSTM5 or GSTM3 or MGST3 or GSTO1 or HPGDS or GSTM4 or GSTA4 or GSTA3 or GSTA5 or GSTK1 or GSTM2 or GSTA1 or GSTA2. PMID 9705753.
- 17beta-estradiol-2,3-quinone + GSH <=> 2-hydroxy-17beta-estradiol-1-S-glutathione in the endoplasmic reticulum. glutathione transferase (17beta-estradiol-2,3-quinone) (EC 2.5.1.18), encoded by MGST1 or GSTO2 or GSTP1 or MGST2 or GSTZ1 or GSTT2B or GSTM1 or GSTM5 or GSTM3 or MGST3 or GSTO1 or HPGDS or GSTM4 or GSTA4 or GSTA3 or GSTA5 or GSTK1 or GSTM2 or GSTA1 or GSTA2. PMID 9380738.
- 2-hydroxyestrone-1-S-glutathione <=> estrone-2,3-quinone + GSH in the peroxisome. glutathione transferase (2-hydroxyestrone-1-S-glutathione) (EC 2.5.1.18), encoded by MGST1 or GSTO2 or GSTP1 or MGST2 or GSTZ1 or GSTT2B or GSTM1 or GSTM5 or GSTM3 or MGST3 or GSTO1 or HPGDS or GSTM4 or GSTA4 or GSTA3 or GSTA5 or GSTK1 or GSTM2 or GSTA1 or GSTA2. PMID 9380738, 12119004, 12119004, 12119004, 12119004, 9380738, 9380738, 9380738.
- 2-hydroxyestrone-4-S-glutathione <=> estrone-2,3-quinone + GSH in the peroxisome. glutathione transferase (2-hydroxyestrone-4-S-glutathione) (EC 2.5.1.18), encoded by MGST1 or GSTO2 or GSTP1 or MGST2 or GSTZ1 or GSTT2B or GSTM1 or GSTM5 or GSTM3 or MGST3 or GSTO1 or HPGDS or GSTM4 or GSTA4 or GSTA3 or GSTA5 or GSTK1 or GSTM2 or GSTA1 or GSTA2. PMID 9380738.
- 4-hydroxyestrone-2-S-glutathione <=> estrone-3,4-quinone + GSH in the peroxisome. glutathione transferase (4-hydroxyestrone-2-S-glutathione) (EC 2.5.1.18), encoded by MGST1 or GSTO2 or GSTP1 or MGST2 or GSTZ1 or GSTT2B or GSTM1 or GSTM5 or GSTM3 or MGST3 or GSTO1 or HPGDS or GSTM4 or GSTA4 or GSTA3 or GSTA5 or GSTK1 or GSTM2 or GSTA1 or GSTA2. PMID 9380738, 12119004, 12119004, 12119004, 9380738, 12119004, 9380738, 9380738.
- 17beta-estradiol-3,4-quinone + GSH <=> 4-hydroxy-17beta-estradiol-2-S-glutathione in the peroxisome. glutathione transferase (17beta-estradiol-3,4-quinone) (EC 2.5.1.18), encoded by MGST1 or GSTO2 or GSTP1 or MGST2 or GSTZ1 or GSTT2B or GSTM1 or GSTM5 or GSTM3 or MGST3 or GSTO1 or HPGDS or GSTM4 or GSTA4 or GSTA3 or GSTA5 or GSTK1 or GSTM2 or GSTA1 or GSTA2. PMID 12119004, 9380738, 9380738, 12119004, 9380738, 12119004, 9380738, 12119004.
- 17beta-estradiol-2,3-quinone + GSH <=> 2-hydroxy-17beta-estradiol-4-S-glutathione in the peroxisome. glutathione transferase (17beta-estradiol-2,3-quinone) (EC 2.5.1.18), encoded by MGST1 or GSTO2 or GSTP1 or MGST2 or GSTZ1 or GSTT2B or GSTM1 or GSTM5 or GSTM3 or MGST3 or GSTO1 or HPGDS or GSTM4 or GSTA4 or GSTA3 or GSTA5 or GSTK1 or GSTM2 or GSTA1 or GSTA2. PMID 9705753.
- 17beta-estradiol-2,3-quinone + GSH <=> 2-hydroxy-17beta-estradiol-1-S-glutathione in the peroxisome. glutathione transferase (17beta-estradiol-2,3-quinone) (EC 2.5.1.18), encoded by MGST1 or GSTO2 or GSTP1 or MGST2 or GSTZ1 or GSTT2B or GSTM1 or GSTM5 or GSTM3 or MGST3 or GSTO1 or HPGDS or GSTM4 or GSTA4 or GSTA3 or GSTA5 or GSTK1 or GSTM2 or GSTA1 or GSTA2. PMID 9380738.
- 17beta-estradiol-3,4-semiquinone + 2 H2O <=> 4-hydroxy-17beta-estradiol + H2O2 in the lysosome. peroxidase (17beta-estradiol-3,4-semiquinone) (EC 1.11.1.7, 1.11.1.8, 1.11.2.2), encoded by MPO or PRDX6 or EPX or LPO.
- 17beta-estradiol-3,4-semiquinone + O2 => 17beta-estradiol-3,4-quinone + O2- in the cytosol. 17beta-estradiol-3,4-semiquinone to 17beta-estradiol-3,4-quinone conversion, no gene assigned. PMID 9380738, 9380738, 9380738.
- 17beta-estradiol-2,3-semiquinone + 2 H2O <=> 2-hydroxyestradiol-17beta + H+ + H2O2 in the lysosome. peroxidase (17beta-estradiol-2,3-semiquinone) (EC 1.11.1.7, 1.11.1.8, 1.11.2.2), encoded by MPO or TPO or PRDX6 or EPX or LPO.
- 17beta-estradiol-2,3-semiquinone + O2 => 17beta-estradiol-2,3-quinone + H+ + O2- in the cytosol. 17beta-estradiol-2,3-semiquinone to 17beta-estradiol-2,3-quinone conversion, no gene assigned. PMID 9380738, 9380738, 9380738.

Genes: CYP19A1, HSD17B6, HSD17B2, HSD17B1, HSD17B7, HSD17B12, HSD17B11, HSD17B8, SULT1E1, SULT1A1, SULT1A3, STS, CYP3A43, CYP2D6, CYP3A5, CYP2C18, CYP2E1, CYP2J2, CYP1B1, CYP2C9, CYP2C8, CYP1A1, CYP1A2, CYP4B1, CYP3A4, CYP3A7, CYP2C19, CYP2S1, CYP4F11, CYP4Z1, CYP4F12, CYP2B6, CYP2F1, CYP2A13, CYP2A7, CYP2A6, CYP2U1, CYP4F8, COMT, LRRC51, MPO, TPO, PRDX6, EPX, LPO, MGST1, GSTO2, GSTP1, MGST2, GSTZ1, GSTT2B, GSTM1, GSTM5, GSTM3, MGST3, GSTO1, HPGDS, GSTM4, GSTA4, GSTA3, GSTA5, GSTK1, GSTM2, GSTA1, GSTA2